One subsystem of KBase model GCF_000020905.1, a genome-scale metabolic model of Desulfurococcus amylolyticus 1221n: 10 reactions and 3 genes.
The model file names no subsystems; reactions are grouped by the subsystem or pathway that their identifiers have in BiGG, VMH, KEGG or MetaCyc, so a group may be only a fragment of its pathway.

- ATP + H2CO3 + Holo-[carboxylase] <=> ADP + Phosphate + H+ + Carboxybiotin-carboxyl-carrier protein in the cytosol. biotin-carboxyl-carrier-protein:carbon-dioxide ligase (ADP-forming) (EC 6.3.4.14), encoded by DKAM_RS03585. KEGG R04385.
- NADP + R-3-hydroxypalmitoyl-acyl-carrierprotein- <=> NADPH + 3-oxohexadecanoyl-acp in the cytosol. (3R)-3-Hydroxypalmitoyl-[acyl-carrier-protein]:NADP+ oxidoreductase (EC 1.1.1.100, 2.3.1.85, 2.3.1.86), encoded by DKAM_RS05280 and DKAM_RS06840. KEGG R04543.
- NADP + D-3-Hydroxydodecanoyl-[acp] <=> NADPH + 3-oxododecanoyl-acp in the cytosol. (3R)-3-Hydroxydodecanoyl-[acyl-carrier-protein]:NADP+ oxidoreductase (EC 1.1.1.100, 2.3.1.85, 2.3.1.86), encoded by DKAM_RS05280 and DKAM_RS06840. KEGG R04964.
- NADP + (R)-3-Hydroxydecanoyl-[acyl-carrier protein] <=> NADPH + H+ + 3-oxodecanoyl-acp in the cytosol. (3R)-3-Hydroxydecanoyl-[acyl-carrier-protein]:NADP+ oxidoreductase (EC 1.1.1.100, 2.3.1.85, 2.3.1.86), encoded by DKAM_RS05280 and DKAM_RS06840. KEGG R04534.
- NADP + D-3-Hydroxyhexanoyl-[acp] <=> NADPH + 3-Oxohexanoyl-[acp] in the cytosol. (3R)-3-Hydroxyhexanoyl-[acyl-carrier-protein]:NADP+ oxidoreductase (EC 1.1.1.100, 2.3.1.85, 2.3.1.86), encoded by DKAM_RS05280 and DKAM_RS06840. KEGG R04953.
- NADP + (R)-3-Hydroxybutanoyl-[acyl-carrier protein] <=> NADPH + Acetoacetyl-ACP in the cytosol. (3R)-3-Hydroxybutanoyl-[acyl-carrier protein]:NADP+ oxidoreductase (EC 1.1.1.100, 2.3.1.85, 2.3.1.86), encoded by DKAM_RS05280 and DKAM_RS06840. KEGG R04533.
- CoA + CO2 + Acetoacetyl-ACP => Acetyl-CoA + Malonyl-acyl-carrierprotein- in the cytosol. FabH (EC 2.3.1.180), no gene assigned.
- NADP + HMA <=> NADPH + 3-oxotetradecanoyl-acp in the cytosol. (3R)-3-Hydroxytetradecanoyl-[acyl-carrier-protein]:NADP+ oxidoreductase (EC 1.1.1.100, 2.3.1.85, 2.3.1.86), encoded by DKAM_RS05280 and DKAM_RS06840. KEGG R04566.
- NADP + (R)-3-Hydroxyoctanoyl-[acyl-carrier protein] <=> NADPH + H+ + 3-oxooctanoyl-acp in the cytosol. (3R)-3-Hydroxyoctanoyl-[acyl-carrier-protein]:NADP+ oxidoreductase (EC 1.1.1.100, 2.3.1.85, 2.3.1.86), encoded by DKAM_RS05280 and DKAM_RS06840. KEGG R04536.
- ocdca + ACP => H2O + Octadecanoyl-ACP in the cytosol. fatty-acyl-ACP hydrolase (EC 3.1.2.14), no gene assigned. KEGG R08163.

Genes: DKAM_RS03585, DKAM_RS05280, DKAM_RS06840

Subsystem: Fatty acid biosynthesis